Pathway: Chloroalkane and chloroalkene degradation - Colwellia sp. Arc7-635
KEGG pathway cov00625
Organism: Colwellia sp. Arc7-635 (Prokaryotes > Bacteria > other Gammaproteobacteria > Colwellia)
Genes are placed on KEGG's reference pathway by orthology. The organism may not use every step.
Class: Metabolism > Xenobiotics biodegradation and metabolism

Reactions
* 1,2-Dichloroethane => 2-Chloroethanol. 1,2-Dichloroethane + H2O <=> 2-Chloroethanol + Hydrochloric acid (R05284, EC 3.8.1.5). Catalysed by haloalkane dehalogenase: EKO29_09940, EKO29_20035.
* Chloroacetaldehyde => Chloroacetic acid. Chloroacetaldehyde + NAD+ + H2O <=> Chloroacetic acid + NADH + H+ (R05286, EC 1.2.1.3). Catalysed by aldehyde dehydrogenase (NAD+): EKO29_12365.
* Chloroacetic acid => Glycolate. Chloroacetic acid + H2O <=> Glycolate + Hydrochloric acid (R05287, EC 3.8.1.2). Catalysed by 2-haloacid dehalogenase: EKO29_00335.
* trans-1,3-Dichloropropene => trans-3-Chloro-2-propene-1-ol. trans-1,3-Dichloropropene + H2O <=> trans-3-Chloro-2-propene-1-ol + Hydrochloric acid (R05367, EC 3.8.1.5). Catalysed by haloalkane dehalogenase: EKO29_09940, EKO29_20035.
* trans-3-Chloro-2-propene-1-ol => trans-3-Chloroallyl aldehyde. trans-3-Chloro-2-propene-1-ol + NAD+ <=> trans-3-Chloroallyl aldehyde + NADH + H+ (R05233, EC 1.1.1.1). Catalysed by S-(hydroxymethyl)glutathione dehydrogenase / alcohol dehydrogenase: EKO29_11085; alcohol dehydrogenase, propanol-preferring: adhP (EKO29_11705); alcohol dehydrogenase: EKO29_10305.
* trans-3-Chloroallyl aldehyde => trans-3-Chloroacrylic acid. trans-3-Chloroallyl aldehyde + H2O <=> trans-3-Chloroacrylic acid + 2 H+ (R05237, EC 1.2.1.3). Catalysed by aldehyde dehydrogenase (NAD+): EKO29_12365.
* cis-1,3-Dichloropropene => cis-3-Chloro-2-propene-1-ol. cis-1,3-Dichloropropene + H2O <=> cis-3-Chloro-2-propene-1-ol + Hydrochloric acid (R05368, EC 3.8.1.5). Catalysed by haloalkane dehalogenase: EKO29_09940, EKO29_20035.
* cis-3-Chloro-2-propene-1-ol => cis-3-Chloroallyl aldehyde. cis-3-Chloro-2-propene-1-ol + NAD+ <=> cis-3-Chloroallyl aldehyde + NADH + H+ (R05234, EC 1.1.1.1). Catalysed by S-(hydroxymethyl)glutathione dehydrogenase / alcohol dehydrogenase: EKO29_11085; alcohol dehydrogenase, propanol-preferring: adhP; alcohol dehydrogenase: EKO29_10305.
* cis-3-Chloroallyl aldehyde => cis-3-Chloroacrylic acid. cis-3-Chloroallyl aldehyde + H2O <=> cis-3-Chloroacrylic acid + 2 H+ (R05238, EC 1.2.1.3). Catalysed by aldehyde dehydrogenase (NAD+): EKO29_12365.
